De Novo Triacylglycerol Biosynthesis TG(i-20:0/i-16:0/a-25:0) (SMP0040492, PW041396)

Organism: Homo sapiens
Category: Metabolic

Description
A triglyceride (TG, triacylglycerol, TAG, or triacylglyceride) is an ester derived from glycerol and three fatty acids. Triglycerides are the main constituents of body fat in humans and other animals, as well as vegetable fat. They are also present in the blood to enable the bidirectional transference of adipose fat and blood glucose from the liver, and are a major component of human skin oils. (Wikipedia) De novo biosynthesis of triglycerides is also known as the phosphatidic acid pathway, and it is mainly associated with the liver and adipose tissue. All membrane-localized enzymes are coloured dark green in the image. First, dihydroxyacetone phosphate (or glycerone phosphate) from glycolysis is used by the cytosolic enzyme glycerol-3-phosphate dehydrogenase [NAD(+)] to synthesize sn-glycerol 3-phosphate. Second, the mitochondrial outer membrane enzyme glycerol-3-phosphate acyltransferase esterifies an acyl-group to the sn-1 position of sn-glycerol 3-phosphate to form 1-acyl-sn-glycerol 3-phosphate (lysophosphatidic acid or LPA). The next three steps are localized to the endoplasmic reticulum membrane. The enzyme 1-acyl-sn-glycerol-3-phosphate acyltransferase converts LPA into phosphatidic acid (1,2-diacyl-sn-glycerol 3-phosphate) by esterifying an acyl-group to the sn-2 position of the glycerol backbone. Next, magnesium-dependent phosphatidate phosphatase catalyzes the conversion of phosphatidic acid into diacylglycerol. Last, the enzyme diacylglycerol O-acyltransferase synthesizes triacylglycerol from diacylglycerol and a fatty acyl-CoA.

Proteins
Glycerol-3-phosphate acyltransferase 1, mitochondrial (GPAM, Q9HCL2); Glycerol-3-phosphate dehydrogenase [NAD(+)], cytoplasmic (GPD1, P21695); 1-acyl-sn-glycerol-3-phosphate acyltransferase alpha (AGPAT1, Q99943); Diacylglycerol O-acyltransferase 1 (DGAT1, O75907); Phosphatidate phosphatase LPIN1 (LPIN1, Q14693)

Metabolites
Anteisopentacosanoyl-CoA; Coenzyme A; DG(i-20:0/i-16:0/0:0); Dihydroxyacetone phosphate; Glycerol 3-phosphate; Hydrogen Ion; Isoeicosanoyl-CoA; Isohexadecanoyl-CoA; LPA(i-20:0/0:0); NAD; NADH; PA(i-20:0/i-16:0); Phosphate; TG(i-20:0/i-16:0/a-25:0); Water

Reactions and transport
1. NADH + Dihydroxyacetone phosphate + Hydrogen Ion => NAD + Glycerol 3-phosphate; enzyme: Glycerol-3-phosphate dehydrogenase [NAD(+)], cytoplasmic (GPD1)
2. Isoeicosanoyl-CoA + Glycerol 3-phosphate => Coenzyme A + LPA(i-20:0/0:0); enzyme: Glycerol-3-phosphate acyltransferase 1, mitochondrial (GPAM)
3. LPA(i-20:0/0:0) + Isohexadecanoyl-CoA => Coenzyme A + PA(i-20:0/i-16:0); enzyme: 1-acyl-sn-glycerol-3-phosphate acyltransferase alpha (AGPAT1)
4. Water + PA(i-20:0/i-16:0) => DG(i-20:0/i-16:0/0:0) + Phosphate; enzyme: Phosphatidate phosphatase LPIN1 (LPIN1)
5. DG(i-20:0/i-16:0/0:0) + Anteisopentacosanoyl-CoA => Coenzyme A + TG(i-20:0/i-16:0/a-25:0); enzyme: Diacylglycerol O-acyltransferase 1 (DGAT1)

Linked pathways
Glycolysis via Dihydroxyacetone phosphate

References
PMID 18238778, PMID 21873652, PMID 16214399, PMID 8944226, PMID 24549054, PMID 7772607, PMID 14702039, PMID 17974005